Cardiolipin Biosynthesis CL(13:0/i-14:0/i-14:0/25:0) (SMP0272000)

Organism: Mus musculus
Category: Metabolite Pathway / Metabolic

Description:
Cardiolipin (CL) is an important component of the inner mitochondrial membrane where it constitutes about 20% of the total lipid composition. It is essential for the optimal function of numerous enzymes that are involved in mitochondrial energy metabolism (Wikipedia). Cardiolipin biosynthesis occurs mainly in the mitochondria, but there also exists an alternative synthesis route for CDP-diacylglycerol that takes place in the endoplasmic reticulum. This second route may supplement this pathway. All membrane-localized enzymes are coloured dark green in the image. First, dihydroxyacetone phosphate (or glycerone phosphate) from glycolysis is used by the cytosolic enzyme glycerol-3-phosphate dehydrogenase [NAD(+)] to synthesize sn-glycerol 3-phosphate. Second, the mitochondrial outer membrane enzyme glycerol-3-phosphate acyltransferase esterifies an acyl-group to the sn-1 position of sn-glycerol 3-phosphate to form 1-acyl-sn-glycerol 3-phosphate (lysophosphatidic acid or LPA). Third, the enzyme 1-acyl-sn-glycerol-3-phosphate acyltransferase converts LPA into phosphatidic acid (PA or 1,2-diacyl-sn-glycerol 3-phosphate) by esterifying an acyl-group to the sn-2 position of the glycerol backbone. PA is then transferred to the inner mitochondrial membrane to continue cardiolipin synthesis. Fourth, magnesium-dependent phosphatidate cytidylyltransferase catalyzes the conversion of PA into CDP-diacylglycerol. Fifth, CDP-diacylglycerol--glycerol-3-phosphate 3-phosphatidyltransferase synthesizes phosphatidylglycerophosphate (PGP). Sixth, phosphatidylglycerophosphatase and protein-tyrosine phosphatase dephosphorylates PGP to form phosphatidylglycerol (PG). Last, cardiolipin synthase catalyzes the synthesis of cardiolipin by transferring a phosphatidyl group from a second CDP-diacylglycerol to PG. It requires a divalent metal cation cofactor.

References:
PMID 3027100, PMID 3755721, PMID 3015943, PMID 1721057, PMID 16682971, PMID 16141072